One subsystem of AGORA2 Bacteroides xylanolyticus DSM 3808, a genome-scale metabolic model of Bacteroides xylanolyticus DSM 3808, version 2.01: 21 reactions and 21 genes.

- S-Adenosyl-L-homocysteine + Water <=> Adenosine + L-homocysteine in the cytosol. Adenosylhomocysteinase (EC 3.3.1.1), encoded by BXY41_RS11740.
- O-Acetyl-L-homoserine + Reduced thioredoxin + thiosulfate(2-) <=> Acetate + proton + L-homocysteine + Sulfite + Oxidized thioredoxin in the cytosol. O-Acetyl-L-homoserine acetate-lyase (EC 2.5.1.49), encoded by BXY41_RS08595.
- O-Acetyl-L-serine + Reduced thioredoxin + thiosulfate(2-) <=> Acetate + L-cysteine + proton + Sulfite + Oxidized thioredoxin in the cytosol. cysteine synthase (Thiosulfate) (EC 2.5.1.47), encoded by BXY41_RS18625 or BXY41_RS14800 or BXY41_RS08570.
- L-cysteine + Water => Hydrogen sulfide + Ammonium + Pyruvate in the cytosol. Cysteine Desulfhydrase (EC 4.4.1.1), encoded by BXY41_RS18240 or BXY41_RS08580.
- O-Acetyl-L-homoserine + Hydrogen sulfide => Acetate + proton + L-homocysteine in the cytosol. O-acetylhomoserine (thiol)-lyase (EC 2.5.1.49), encoded by BXY41_RS08595.
- L-homocysteine + L-serine => L-cystathionine + Water in the cytosol. Cystathionine Beta-Synthase (EC 4.2.1.22), encoded by BXY41_RS18235.
- L-cystathionine + Water => 2-Oxobutanoate + L-cysteine + Ammonium in the cytosol. Cystathionine G-Lyase (EC 4.4.1.1), encoded by BXY41_RS18240.
- O-Acetyl-L-homoserine + L-cysteine => Acetate + L-cystathionine + proton in the cytosol. O-Acetyl-L-homoserine succinate-lyase (adding cysteine) (EC 2.5.1.48), encoded by BXY41_RS08585.
- L-cystathionine + Water => L-homocysteine + Ammonium + Pyruvate in the cytosol. cystathionine b-lyase (EC 4.4.1.8), encoded by BXY41_RS08580.
- 5-Methyltetrahydrofolate + L-homocysteine <=> proton + L-methionine + 5,6,7,8-Tetrahydrofolate in the cytosol. 5-MethyltetrahydrofolateL-homocysteine S-methyltransferase (EC 2.1.1.13), encoded by BXY41_RS19040 or BXY41_RS19035.
- ATP + Water + L-methionine => S-Adenosyl-L-methionine + hydrogenphosphate + Diphosphate in the cytosol. Methionine Adenosyltransferase (EC 2.5.1.6), encoded by BXY41_RS01415.
- L-Methionine Sulfoxide + Reduced thioredoxin <=> Water + L-methionine + Oxidized thioredoxin in the cytosol. L-methionine-S-oxide reductase, reversible (EC 1.8.4.13, 1.8.4.14), encoded by BXY41_RS20155.
- L-cysteine + O-Succinyl-L-homoserine <=> L-cystathionine + proton + Succinate in the cytosol. O-succinylhomoserine lyase reversible (EC 4.2.99.9), encoded by BXY41_RS08585.
- O-Acetyl-L-serine + Hydrogen sulfide => Acetate + L-cysteine + proton in the cytosol. cysteine synthase (EC 2.5.1.47), encoded by BXY41_RS08570 or BXY41_RS14800 or BXY41_RS18625.
- Hydrogen sulfide + O-Succinyl-L-homoserine => proton + L-homocysteine + Succinate in the cytosol. O-succinylhomoserine lyase (H2S), irreversible (EC 4.2.99.9), encoded by BXY41_RS08595.
- S-Adenosyl-L-homocysteine + Water <=> Adenine + S-Ribosyl-L-homocysteine in the cytosol. S-adenosylhomocysteine nucleosidase reversible (EC 3.2.2.9), encoded by BXY41_RS25160 and BXY41_RS25160.
- S-Ribosyl-L-homocysteine => 4,5-dihydroxy-2,3-pentanedione + L-homocysteine in the cytosol. S-ribosylhomocysteine cleavage enzyme (EC 4.4.1.21), encoded by BXY41_RS00440.
- L-homoserine + Succinyl-CoA => Coenzyme A + O-Succinyl-L-homoserine in the cytosol. homoserine O-succinyltransferase (EC 2.3.1.46), encoded by BXY41_RS17505.
- Water + O-Succinyl-L-homoserine => 2-Oxobutanoate + proton + Ammonium + Succinate in the cytosol. O-succinylhomoserine lyase (elimination), encoded by BXY41_RS08585.
- Acetyl-CoA + L-serine => O-Acetyl-L-serine + Coenzyme A in the cytosol. Serine acetyltransferase (EC 2.3.1.30), encoded by BXY41_RS22975.
- L-serine => Ammonium + Pyruvate in the cytosol. L-Serine Ammonia-Lyase Ec:4.3.1.17, encoded by (BXY41_RS15615 or BXY41_RS10330) and (BXY41_RS10335 or BXY41_RS15610).

Genes: BXY41_RS11740, BXY41_RS25160, BXY41_RS08595, BXY41_RS18240, BXY41_RS08580, BXY41_RS08570, BXY41_RS14800, BXY41_RS18625, BXY41_RS18235, BXY41_RS17505, BXY41_RS01415, BXY41_RS08585, BXY41_RS20155, BXY41_RS19040, BXY41_RS19035, BXY41_RS00440, BXY41_RS22975, BXY41_RS15615, BXY41_RS10330, BXY41_RS10335, BXY41_RS15610

Subsystem: Methionine and cysteine metabolism